Cardiolipin Biosynthesis CL(20:3(11Z,14Z,17Z)/16:1(9Z)/18:1(9Z)/20:2(11Z,14Z)) (SMP0236254)

Organism: Homo sapiens
Category: Metabolite Pathway / Metabolic

Reactions among these elements:
1. Dihydroxyacetone phosphate + NADH => Glycerol 3-phosphate + NAD; enzyme: Glycerol-3-phosphate dehydrogenase [NAD(+)], cytoplasmic (GPD1)

Proteins:
Glycerol-3-phosphate dehydrogenase [NAD(+)], cytoplasmic (GPD1, P21695); 1-Acyl-sn-glycerol-3-phosphate acyltransferase epsilon (AGPAT5, Q9NUQ2); Phosphatidate cytidylyltransferase 2 (CDS2, O95674); CDP-diacylglycerol--glycerol-3-phosphate 3-phosphatidyltransferase, mitochondrial (PGS1, Q32NB8); Phosphatidylglycerophosphatase and protein-tyrosine phosphatase 1 (PTPMT1, Q8WUK0); Cardiolipin synthase (CRLS1, Q9UJA2); Glycerol-3-phosphate acyltransferase

Genes in the diagram:
GPAM

Metabolites:
Coenzyme A; Cytidine monophosphate; Cytidine triphosphate; Dihydroxyacetone phosphate; Eicosatrienoyl-CoA; Glycerol 3-phosphate; Hydrogen Ion; NAD; NADH; Palmitoleyl-CoA; PG(16:0/16:0); Phosphate; Pyrophosphate; Water

Description:
Cardiolipin (CL) is an important component of the inner mitochondrial membrane where it constitutes about 20% of the total lipid composition. It is essential for the optimal function of numerous enzymes that are involved in mitochondrial energy metabolism (Wikipedia). Cardiolipin biosynthesis occurs mainly in the mitochondria, but there also exists an alternative synthesis route for CDP-diacylglycerol that takes place in the endoplasmic reticulum. This second route may supplement this pathway. All membrane-localized enzymes are coloured dark green in the image. First, dihydroxyacetone phosphate (or glycerone phosphate) from glycolysis is used by the cytosolic enzyme glycerol-3-phosphate dehydrogenase [NAD(+)] to synthesize sn-glycerol 3-phosphate. Second, the mitochondrial outer membrane enzyme glycerol-3-phosphate acyltransferase esterifies an acyl-group to the sn-1 position of sn-glycerol 3-phosphate to form 1-acyl-sn-glycerol 3-phosphate (lysophosphatidic acid or LPA). Third, the enzyme 1-acyl-sn-glycerol-3-phosphate acyltransferase converts LPA into phosphatidic acid (PA or 1,2-diacyl-sn-glycerol 3-phosphate) by esterifying an acyl-group to the sn-2 position of the glycerol backbone. PA is then transferred to the inner mitochondrial membrane to continue cardiolipin synthesis. Fourth, magnesium-dependent phosphatidate cytidylyltransferase catalyzes the conversion of PA into CDP-diacylglycerol. Fifth, CDP-diacylglycerol--glycerol-3-phosphate 3-phosphatidyltransferase synthesizes phosphatidylglycerophosphate (PGP). Sixth, phosphatidylglycerophosphatase and protein-tyrosine phosphatase dephosphorylates PGP to form phosphatidylglycerol (PG). Last, cardiolipin synthase catalyzes the synthesis of cardiolipin by transferring a phosphatidyl group from a second CDP-diacylglycerol to PG. It requires a divalent metal cation cofactor.

References:
PMID 16678169, PMID 21173190, PMID 22409430, PMID 18238778, PMID 24549054, PMID 7772607, PMID 14702039, PMID 17974005